SRR9206468.asm1 (Gibbons-Lab/2021_microbiome_course_data): Butanoate metabolism
Organism: an organism or community that the file does not name
17 reactions and 14 genes.
The model file names no subsystems; reactions are grouped by the subsystem or pathway that their identifiers have in BiGG, VMH, KEGG or MetaCyc, so a group may be only a fragment of its pathway.

1. AAAN
   Acetaldehyde + Acetyl-CoA + H+ + NADH <=> S-acetoin + CoA + NAD+  (cytosol)
   Genes: k141_14_249 and k141_74_25

2. Alcohol dehydrogenase (butanol) NADP depnedent (ALCD4y), EC 1.1.1.-, 1.1.1.1, 1.1.1.188, 1.1.1.2, 1.1.1.21
   Butanol + NADP+ => Butanal + H+ + NADPH  (cytosol)
   Genes: k141_24_3

3. Butanol synthase (BTS), EC 1.1.1.-
   Butanal + H+ + NADH <=> 1-Butanol + NAD+  (cytosol)
   Genes: k141_24_3 or k141_8_31

4. Butanol synthase (NADPH) (BTS_nadph), EC 1.1.1.-, 1.1.1.1, 1.1.1.188, 1.1.1.2, 1.1.1.21
   Butanal + H+ + NADPH => 1-Butanol + NADP+  (cytosol)
   Genes: k141_24_3

5. 3-HYDROXYBUTYRATE-DEHYDROGENASE-RXN (BDH), EC 1.1.1.30
   (R)-3-Hydroxybutanoate + NAD+ <=> Acetoacetate + H+ + NADH  (cytosol)
   Genes: k141_16_30 or k141_69_205

6. R R  butanediol dehydrogenase (BTDD_RR), EC 1.1.1.4
   R R 2 3 Butanediol + NAD+ <=> R Acetoin + H+ + NADH  (cytosol)
   Genes: k141_111_11 or k141_69_205 or k141_95_8

7. Acetoin dehydrogenase (ACTD), EC 1.1.1.303
   R Acetoin + NAD+ => Diacetyl + H+ + NADH  (cytosol)
   Genes: k141_69_205

8. ACTD_1
   Diacetyl + NADH + H+ => R Acetoin + NAD+  (cytosol)
   Genes: k141_109_27

9. Acetoin dehydrogenase (ACTDa)
   R Acetoin + NADP+ => Diacetyl + H+ + NADPH  (cytosol)
   Genes: k141_69_205

10. SAOR
   Diacetyl + NADH + H+ => S-acetoin + NAD+  (cytosol)
   Genes: k141_109_27

11. Butyrate kinase (BUTKr), EC 2.7.2.7
   ATP + Butyrate (n-C4:0) <=> ADP + Butanoyl phosphate  (cytosol)
   Genes: k141_28_18

12. Phosphate butyryltransferase (PBUTT), EC 2.3.1.19
   Butanoyl-CoA + Phosphate <=> Butanoyl phosphate + CoA  (cytosol)
   Genes: k141_28_19 or k141_29_6

13. HCO3 equilibration reaction (HCO3E), EC 4.2.1.1
   CO2 + H2O <=> H+ + Bicarbonate  (cytosol)
   Genes: k141_125_30 (can also be spontaneous)

14. T2ECR
   Crotonoyl-CoA + H+ + NADPH => Butanoyl-CoA + NADP+  (cytosol)
   Genes: k141_154_21

15. BNOCA
   Butanoyl-CoA + H+ + NADPH => Butanal + CoA + NADP+  (cytosol)
   Genes: k141_24_3

16. Butyryl-coA reductase (NADH) (BTCOARx), EC 1.2.1.10, 1.2.1.57, 1.2.1.87
   Butanoyl-CoA + H+ + NADH => Butanal + CoA + NAD+  (cytosol)
   Genes: k141_24_3

17. VACOAI_2
   4 H+ + Vinylacetyl-CoA <=> Crotonyl-CoA  (cytosol)

Genes: k141_14_249, k141_74_25, k141_69_205, k141_109_27, k141_24_3, k141_16_30, k141_111_11, k141_95_8, k141_8_31, k141_28_18, k141_125_30, k141_28_19, k141_29_6, k141_154_21